KBase model GCF_001620305.1: Lysine degradation
Organism: Rhodococcoides fascians D188
4 reactions and 16 genes.
The model file names no subsystems; reactions are grouped by the subsystem or pathway that their identifiers have in BiGG, VMH, KEGG or MetaCyc, so a group may be only a fragment of its pathway.

reaction | equation | compartment | EC | gene rule | PMID
rxn02916_c0: 6-Amino-2-oxohexanoate cyclation | 2-Oxo-6-aminocaproate => H2O + H+ + delta1-Piperideine-2-carboxylate | cytosol | - | - | -
rxn00868_c0: Butanoyl-CoA:(acceptor) 2,3-oxidoreductase | NADH + H+ + Crotonyl-CoA => NAD + Butyryl-CoA | cytosol | 1.3.1.44, 1.3.8.1 | (A3L23_RS12150 and A3L23_RS05000) or (A3L23_RS04820 and A3L23_RS02040 and A3L23_RS04920 and A3L23_RS14710 and A3L23_RS00485 and A3L23_RS22265 and A3L23_RS05005 and A3L23_RS07295 and A3L23_RS10760 and A3L23_RS15575 and A3L23_RS17060 and A3L23_RS01885) | -
rxn00312_c0: L-Lysine:oxygen 2-oxidoreductase (decarboxylating) | O2 + L-Lysine => H2O + CO2 + 5-Aminopentanamide | cytosol | 1.13.12.2 | A3L23_RS01670 | -
rxn01630_c0: 5-Aminopentanamide amidohydrolase | H2O + 5-Aminopentanamide => NH3 + 5-Aminopentanoate | cytosol | 3.5.1.30 | A3L23_RS01675 | -